A KEGG organism pathway
Organism: Acinetobacter baumannii ATCC 17978 (Prokaryotes > Bacteria > other Gammaproteobacteria > Acinetobacter)
Genes are placed on KEGG's reference pathway by orthology. The organism may not use every step.

Reaction sequence 1 (genes listed for only part of it):
1) UDP-N-acetyl-alpha-D-glucosamine => UDP-3-O-(3-hydroxytetradecanoyl)-N-acetylglucosamine. (3R)-3-Hydroxytetradecanoyl-[acyl-carrier protein] + UDP-N-acetyl-alpha-D-glucosamine <=> Acyl-carrier protein + UDP-3-O-(3-hydroxytetradecanoyl)-N-acetylglucosamine (R04567, EC 2.3.1.129). Catalysed by UDP-N-acetylglucosamine acyltransferase: A1S_1965.
2) UDP-3-O-(3-hydroxytetradecanoyl)-N-acetylglucosamine => UDP-3-O-(3-hydroxytetradecanoyl)-D-glucosamine. UDP-3-O-(3-hydroxytetradecanoyl)-N-acetylglucosamine + H2O <=> UDP-3-O-(3-hydroxytetradecanoyl)-D-glucosamine + Acetate (R04587, EC 3.5.1.108). Catalysed by UDP-3-O-[3-hydroxymyristoyl] N-acetylglucosamine deacetylase: A1S_3330.
3) UDP-3-O-(3-hydroxytetradecanoyl)-D-glucosamine => UDP-2,3-bis(3-hydroxytetradecanoyl)glucosamine. UDP-3-O-(3-hydroxytetradecanoyl)-D-glucosamine + (3R)-3-Hydroxytetradecanoyl-[acyl-carrier protein] <=> UDP-2,3-bis(3-hydroxytetradecanoyl)glucosamine + Acyl-carrier protein (R04550, EC 2.3.1.191). Catalysed by UDP-3-O-[3-hydroxymyristoyl] glucosamine N-acyltransferase: A1S_1967.
4) UDP-2,3-bis(3-hydroxytetradecanoyl)glucosamine => Lipid X. UDP-2,3-bis(3-hydroxytetradecanoyl)glucosamine + H2O <=> UMP + Lipid X (R04549, EC 3.6.1.54). Catalysed by UDP-2,3-diacylglucosamine hydrolase: A1S_2110.
5) UDP-2,3-bis(3-hydroxytetradecanoyl)glucosamine + Lipid X => Lipid A disaccharide. UDP-2,3-bis(3-hydroxytetradecanoyl)glucosamine + Lipid X <=> UDP + Lipid A disaccharide (R04606, EC 2.4.1.182). Catalysed by lipid-A-disaccharide synthase: A1S_1668.
6) Lipid A disaccharide => 2,3,2'3'-Tetrakis(3-hydroxytetradecanoyl)-D-glucosaminyl-1,6-beta-D-glucosamine 1,4'-bisphosphate. ATP + Lipid A disaccharide <=> ADP + 2,3,2'3'-Tetrakis(3-hydroxytetradecanoyl)-D-glucosaminyl-1,6-beta-D-glucosamine 1,4'-bisphosphate (R04657, EC 2.7.1.130). Catalysed by tetraacyldisaccharide 4'-kinase: A1S_1556.
7) 2,3,2'3'-Tetrakis(3-hydroxytetradecanoyl)-D-glucosaminyl-1,6-beta-D-glucosamine 1,4'-bisphosphate => 3-Deoxy-D-manno-octulosonyl-lipid IV(A). 2,3,2'3'-Tetrakis(3-hydroxytetradecanoyl)-D-glucosaminyl-1,6-beta-D-glucosamine 1,4'-bisphosphate + CMP-3-deoxy-D-manno-octulosonate <=> 3-Deoxy-D-manno-octulosonyl-lipid IV(A) + CMP (R04658, EC 2.4.99.12). Catalysed by 3-deoxy-D-manno-octulosonic-acid transferase: A1S_3313.
8) 3-Deoxy-D-manno-octulosonyl-lipid IV(A) => KDO2-lipid IVA. 3-Deoxy-D-manno-octulosonyl-lipid IV(A) + CMP-3-deoxy-D-manno-octulosonate <=> KDO2-lipid IVA + CMP (R05074, EC 2.4.99.13). Catalysed by 3-deoxy-D-manno-octulosonic-acid transferase: A1S_3313.
9) KDO2-lipid IVA => Lauroyl-KDO2-lipid IV(A). Reaction R05146. No gene is listed for this step.
10) Lauroyl-KDO2-lipid IV(A) => KDO2-lipid A. Reaction R05075. No gene is listed for this step.

Further reactions:
1-Dephospho-KDO2-lipid A => 1-PEtN-KDO2-lipid A. Phosphatidylethanolamine + 1-Dephospho-KDO2-lipid A <=> Diacylglycerol + 1-PEtN-KDO2-lipid A (R12202, EC 2.7.8.43). Catalysed by lipid A ethanolaminephosphotransferase: A1S_2752.
KDO2-lipid A => KDO2-lipid A 1-(2-aminoethyl diphosphate). Phosphatidylethanolamine + KDO2-lipid A <=> Diacylglycerol + KDO2-lipid A 1-(2-aminoethyl diphosphate) (R11555, EC 2.7.8.43). Catalysed by lipid A ethanolaminephosphotransferase: A1S_2752.
KDO2-lipid A 1-(2-aminoethyl diphosphate) => KDO2-lipid A 1,4'-bis(2-aminoethyl diphosphate). Phosphatidylethanolamine + KDO2-lipid A 1-(2-aminoethyl diphosphate) <=> Diacylglycerol + KDO2-lipid A 1,4'-bis(2-aminoethyl diphosphate) (R11557, EC 2.7.8.43). Catalysed by lipid A ethanolaminephosphotransferase: A1S_2752.
KDO2-lipid A => (S)-2-Hydroxymyristate-modified lipid A. KDO2-lipid A + 2-Oxoglutarate + Oxygen <=> (S)-2-Hydroxymyristate-modified lipid A + Succinate + CO2 (R12210, EC 1.14.11.-). Catalysed by beta-hydroxylase: A1S_0308.
D-Arabinose 5-phosphate => 3-Deoxy-D-manno-octulosonate 8-phosphate. 3-Deoxy-D-manno-octulosonate 8-phosphate + Orthophosphate <=> Phosphoenolpyruvate + D-Arabinose 5-phosphate + H2O (R03254, EC 2.5.1.55). Catalysed by 2-dehydro-3-deoxyphosphooctonate aldolase (KDO 8-P synthase): A1S_1899.
3-Deoxy-D-manno-octulosonate 8-phosphate => 3-Deoxy-D-manno-octulosonate. 3-Deoxy-D-manno-octulosonate 8-phosphate + H2O <=> 3-Deoxy-D-manno-octulosonate + Orthophosphate (R03350, EC 3.1.3.45). Catalysed by 3-deoxy-D-manno-octulosonate 8-phosphate phosphatase (KDO 8-P phosphatase): A1S_1237.
3-Deoxy-D-manno-octulosonate => CMP-3-deoxy-D-manno-octulosonate. CTP + 3-Deoxy-D-manno-octulosonate <=> Diphosphate + CMP-3-deoxy-D-manno-octulosonate (R03351, EC 2.7.7.38). Catalysed by 3-deoxy-manno-octulosonate cytidylyltransferase (CMP-KDO synthetase): A1S_1557.
D-Arabinose 5-phosphate <=> D-Ribulose 5-phosphate (R01530, EC 5.3.1.13). Catalysed by arabinose-5-phosphate isomerase: A1S_1236.
3-Deoxy-D-manno-octulosonyl-lipid IV(A) + CMP-3-deoxy-D-manno-octulosonate <=> Di[3-deoxy-D-manno-octulosonyl]-lipid IV(A) + CMP (R06285, EC 2.4.99.13). Catalysed by 3-deoxy-D-manno-octulosonic-acid transferase: A1S_3313.

Other genes on the map:
A1S_2609: putative lipid
A1S_1255: lipid
A1S_0431: lipid

Name of this pathway: Lipopolysaccharide biosynthesis - Acinetobacter baumannii ATCC 17978
KEGG pathway acb00540
Class: Metabolism > Glycan biosynthesis and metabolism
